# Inositol phosphate metabolism - Colwellia sp. PAMC 20917
KEGG pathway coz00562
Organism: Colwellia sp. PAMC 20917 (Prokaryotes > Bacteria > other Gammaproteobacteria > Colwellia)
Projected from a reference pathway through KEGG orthologs, so not all of it need apply to this organism.
Class: Metabolism > Carbohydrate metabolism

Reactions:
  1D-myo-Inositol 3-phosphate => myo-Inositol. 1D-myo-Inositol 3-phosphate + H2O <=> myo-Inositol + Orthophosphate (R01187, EC 3.1.3.25). Catalysed by myo-inositol-1(or 4)-monophosphatase: A3Q34_15005.
  Inositol 1-phosphate => myo-Inositol. Inositol 1-phosphate + H2O <=> myo-Inositol + Orthophosphate (R01185, EC 3.1.3.25). Catalysed by myo-inositol-1(or 4)-monophosphatase: A3Q34_15005.
  Glycerone phosphate => D-Glyceraldehyde 3-phosphate. D-Glyceraldehyde 3-phosphate <=> Glycerone phosphate (R01015, EC 5.3.1.1). Catalysed by triosephosphate isomerase (TIM): A3Q34_01980.
  myo-Inositol 4-phosphate => myo-Inositol. myo-Inositol 4-phosphate + H2O <=> myo-Inositol + Orthophosphate (R01186, EC 3.1.3.25). Catalysed by myo-inositol-1(or 4)-monophosphatase: A3Q34_15005.
